Cardiolipin Biosynthesis CL(15:0/18:0/23:0/24:0) (SMP0221830)

Organism: Homo sapiens
Category: Metabolite Pathway / Metabolic

Description:
Cardiolipin (CL) is an important component of the inner mitochondrial membrane where it constitutes about 20% of the total lipid composition. It is essential for the optimal function of numerous enzymes that are involved in mitochondrial energy metabolism (Wikipedia). Cardiolipin biosynthesis occurs mainly in the mitochondria, but there also exists an alternative synthesis route for CDP-diacylglycerol that takes place in the endoplasmic reticulum. This second route may supplement this pathway. All membrane-localized enzymes are coloured dark green in the image. First, dihydroxyacetone phosphate (or glycerone phosphate) from glycolysis is used by the cytosolic enzyme glycerol-3-phosphate dehydrogenase [NAD(+)] to synthesize sn-glycerol 3-phosphate. Second, the mitochondrial outer membrane enzyme glycerol-3-phosphate acyltransferase esterifies an acyl-group to the sn-1 position of sn-glycerol 3-phosphate to form 1-acyl-sn-glycerol 3-phosphate (lysophosphatidic acid or LPA). Third, the enzyme 1-acyl-sn-glycerol-3-phosphate acyltransferase converts LPA into phosphatidic acid (PA or 1,2-diacyl-sn-glycerol 3-phosphate) by esterifying an acyl-group to the sn-2 position of the glycerol backbone. PA is then transferred to the inner mitochondrial membrane to continue cardiolipin synthesis. Fourth, magnesium-dependent phosphatidate cytidylyltransferase catalyzes the conversion of PA into CDP-diacylglycerol. Fifth, CDP-diacylglycerol--glycerol-3-phosphate 3-phosphatidyltransferase synthesizes phosphatidylglycerophosphate (PGP). Sixth, phosphatidylglycerophosphatase and protein-tyrosine phosphatase dephosphorylates PGP to form phosphatidylglycerol (PG). Last, cardiolipin synthase catalyzes the synthesis of cardiolipin by transferring a phosphatidyl group from a second CDP-diacylglycerol to PG. It requires a divalent metal cation cofactor.

Reactions among these elements:
1. Dihydroxyacetone phosphate + NADH => Glycerol 3-phosphate + NAD; catalysed by Glycerol-3-phosphate dehydrogenase [NAD(+)], cytoplasmic (GPD1)
2. CDP-DG(15:0/15:0) + Glycerol 3-phosphate => PGP(15:0/15:0) + Cytidine monophosphate; catalysed by CDP-diacylglycerol--glycerol-3-phosphate 3-phosphatidyltransferase, mitochondrial

Proteins:
Glycerol-3-phosphate dehydrogenase [NAD(+)], cytoplasmic (GPD1, P21695); 1-Acyl-sn-glycerol-3-phosphate acyltransferase epsilon (AGPAT5, Q9NUQ2); Phosphatidate cytidylyltransferase 2 (CDS2, O95674); CDP-diacylglycerol--glycerol-3-phosphate 3-phosphatidyltransferase, mitochondrial (PGS1, Q32NB8); Phosphatidylglycerophosphatase and protein-tyrosine phosphatase 1 (PTPMT1, Q8WUK0); Cardiolipin synthase (CRLS1, Q9UJA2); Glycerol-3-phosphate acyltransferase

Genes in the diagram:
GPAM

Metabolites:
CDP-DG(15:0/15:0); Coenzyme A; Cytidine monophosphate; Cytidine triphosphate; Dihydroxyacetone phosphate; Glycerol 3-phosphate; Hydrogen Ion; LysoPA(15:0/0:0); NAD; NADH; Oleoyl-CoA; PA(15:0/15:0); PG(16:0/16:0); PGP(15:0/15:0); Phosphate; Pyrophosphate; Tetradecanoyl-CoA ; Water

References:
PMID 16678169, PMID 21173190, PMID 22409430, PMID 18238778, PMID 16460752, PMID 24549054, PMID 7772607, PMID 14702039, PMID 17974005